BPE_RA10 (Devlin-Moyer/macaw): UMP biosynthesis I
Organism: an organism or community that the file does not name
5 reactions and 7 genes.

- (S)-dihydroorotate + ETR-Quinones → ETR-Quinols + orotate in the system. dihydroorotate dehydrogenase (EC 1.3.5.2), encoded by BP3442.
- orotidine 5'-phosphate + diphosphate ⇌ orotate + 5-phospho-alpha-D-ribose 1-diphosphate in the system. orotate phosphoribosyltransferase (EC 2.4.2.10), encoded by BP0370.
- 2 ATP + L-glutamine + hydrogencarbonate + H2O → 2 ADP + carbamoyl phosphate + L-glutamate + 2 H+ + phosphate in the system. carbamoyl phosphate synthase;carbamoyl-phosphate synthetase;glutamine-dependent carbamoyl-phosphate synthase;carbamoyl-phosphate synthase (glutamine-hydrolysing);carbamoyl phosphate synthetase (EC 6.3.5.5), encoded by BP1452 or BP1453.
- carbamoyl phosphate + L-aspartate ⇌ N-carbamoyl-L-aspartate + H+ + phosphate in the system. aspartate carbamoyltransferase;aspartate transcarbamylase (EC 2.1.3.2), encoded by BP0321 or BP2562.
- (S)-dihydroorotate + H2O ⇌ N-carbamoyl-L-aspartate + H+ in the system. dihydrooratase;dihydroorotase (EC 3.5.2.3), encoded by BP3035.